AGORA2 Staphylococcus aureus M0144: Nucleotide interconversion
Organism: Staphylococcus aureus M0144
67 reactions and 30 genes.

- 2,3-cyclic UMP(1-) + H2O => 3-UMP(2-) + H+ in the cytosol. 2,3-Cyclic UMP 3-nucleotidohydrolase (EC 3.1.4.16), encoded by UG5_RS08570 or UG5_RS12715. MetaNetX MNXR34.
- 2,3-Cyclic CMP + H2O => 3-cmp + H+ in the cytosol. 2,3-Cyclic CMP 3-nucleotidohydrolase (EC 3.1.4.16), encoded by UG5_RS12715 or UG5_RS08570. MetaNetX MNXR35.
- 2,3-Cyclic AMP + H2O => 3-AMP(2-) + H+ in the cytosol. 2,3-Cyclic AMP 3-nucleotidohydrolase (EC 3.1.4.16), encoded by UG5_RS08570 or UG5_RS12715. MetaNetX MNXR36.
- 2,3-Cyclic GMP + H2O => 3-GMP + H+ in the cytosol. 2,3-Cyclic GMP 3-nucleotidohydrolase (EC 3.1.4.16), encoded by UG5_RS08570 or UG5_RS12715. MetaNetX MNXR37.
- AMP + ATP <=> 2 ADP in the cytosol. Adenylate Kinase (EC 2.7.4.3), encoded by 1158511.3.297_17.peg. Rhea 12976; KEGG R00127; MetaNetX MNXR95450.
- AMP + triphosphate(5-) <=> ADP + Diphosphate in the cytosol. adenylate kinase (Inorganic triphosphate) (EC 2.7.4.3), encoded by UG5_RS05560. MetaNetX MNXR480.
- AMP + GTP <=> ADP + GDP in the cytosol. Adentylate Kinase (GTP) (EC 2.7.4.10, 2.7.4.4), encoded by 1158511.3.297_17.peg. MetaNetX MNXR95452.
- ATP => 3,5-cyclic AMP(1-) + Diphosphate in the cytosol. Adenylate Cyclase (EC 4.6.1.1), encoded by UG5_RS12615 or UG5_RS12615. Rhea 15392; KEGG R00089; MetaNetX MNXR95444.
- ADPribose + H2O => AMP + 2 H+ + alpha-D-Ribose 5-phosphate in the cytosol. ADPribose Diphosphatase (EC 3.6.1.13), encoded by UG5_RS15445. MetaNetX MNXR95480.
- H2O + adenosine 3,5-bismonophosphate(4-) => AMP + phosphate in the cytosol. 3, 5-Bisphosphate Nucleotidase (EC 3.1.3.7, 3.1.3.97), no gene assigned. Rhea 10043; KEGG R00188; MetaNetX MNXR96321.
- ATP + Cytidine => ADP + CMP + H+ in the cytosol. ATPcytidine 5-Phosphotransferase (EC 2.7.1.213, 2.7.1.48), encoded by UG5_RS15995. Rhea 24677; KEGG R00513; MetaNetX MNXR97041.
- Cytidine + GTP => CMP + GDP + H+ in the cytosol. cytidine kinase (GTP) (EC 2.7.1.213, 2.7.1.48), encoded by UG5_RS15995. Rhea 28165; KEGG R00517; MetaNetX MNXR97042.
- ATP + CMP <=> ADP + CDP in the cytosol. Cytidylate Kinase (CMP) (EC 2.7.4.14, 2.7.4.25), encoded by UG5_RS15020. Rhea 11603; KEGG R00512; MetaNetX MNXR97047.
- AMP + CTP <=> ADP + CDP in the cytosol. adenylate kinase (CTP), encoded by 1158511.3.297_17.peg.
- ATP + CDP <=> ADP + CTP in the cytosol. Nucleoside-Diphosphate Kinase (ATP:CDP) (EC 2.7.4.6), encoded by UG5_RS14980. Rhea 25240; KEGG R00570; MetaNetX MNXR101936.
- CTP + Reduced thioredoxin => dCTP + H2O + Oxidized thioredoxin in the cytosol. ribonucleoside-triphosphate reductase (CTP) (EC 1.17.4.2), encoded by UG5_RS07450. KEGG R02022; MetaNetX MNXR104076.
- AMP + dCTP <=> ADP + dCDP in the cytosol. adenylate kinase (dCTP), encoded by 1158511.3.297_17.peg.
- ATP + dCMP <=> ADP + dCDP in the cytosol. Cytidylate Kinase (dCMP) (EC 2.7.4.13, 2.7.4.14, 2.7.4.25), encoded by UG5_RS15020. Rhea 25097; KEGG R01665; MetaNetX MNXR97053.
- ATP + dCDP <=> ADP + dCTP in the cytosol. Nucleoside-Diphosphate Kinase (ATP:dCDP) (EC 2.7.4.6), encoded by UG5_RS14980. Rhea 27681; KEGG R02326; MetaNetX MNXR101939.
- CDP + Reduced thioredoxin => dCDP + H2O + Oxidized thioredoxin in the cytosol. Ribonucleoside-Diphosphate Reductase (CDP) (EC 1.17.4.1), encoded by UG5_RS11385 and UG5_RS11390 and UG5_RS11380. KEGG R02024; MetaNetX MNXR104064.
- ATP + Deoxyuridine => ADP + dUMP + H+ in the cytosol. Deoxyuridine Kinase (ATP:Deoxyuridine) (EC 2.7.1.145, 2.7.1.21), encoded by UG5_RS05020. Rhea 28209; KEGG R02099; MetaNetX MNXR97817.
- dUMP + 5,10-Methylenetetrahydrofolate => 7,8-Dihydrofolate + dTMP in the cytosol. Thymidylate Synthase (EC 2.1.1.45), encoded by 1158511.3.2145_20.peg. KEGG R02101; MetaNetX MNXR104889.
- ATP + dTMP => ADP + dTDP in the cytosol. DTMP Kinase (EC 2.7.4.12, 2.7.4.13, 2.7.4.9), encoded by UG5_RS10100. Rhea 13520; KEGG R02094; MetaNetX MNXR97804.
- AMP + dTTP <=> ADP + dTDP in the cytosol. adenylate kinase (dTTP), encoded by 1158511.3.297_17.peg.
- ATP + dTDP <=> ADP + dTTP in the cytosol. Nucleoside-Diphosphate Kinase (ATP:dTDP) (EC 2.7.4.6), encoded by UG5_RS14980. Rhea 27685; KEGG R02093; MetaNetX MNXR101937.
- Deoxyuridine + phosphate <=> 2-Deoxy-D-ribose 1-phosphate + uracil in the cytosol. Deoxyuridine Phosphorylase (EC 2.4.2.1, 2.4.2.2, 2.4.2.3, 2.4.2.4), encoded by (UG5_RS05115 or UG5_RS08525) or UG5_RS05105. Rhea 22827; KEGG R02484; MetaNetX MNXR97818.
- H2O + Inosine => Hypoxanthine + D-ribose in the cytosol. Inosine hydrolase (EC 3.2.2.8), encoded by UG5_RS09050. MetaNetX MNXR69281.
- ATP + GDP <=> ADP + GTP in the cytosol. Nucleoside-Diphosphate Kinase (ATP:GDP) (EC 2.7.4.6), encoded by UG5_RS14980. Rhea 27689; KEGG R00330; MetaNetX MNXR96119.
- ATP + UDP <=> ADP + UTP in the cytosol. Nucleoside-Diphosphate Kinase (ATP:UDP) (EC 2.7.4.6), encoded by 1158511.3.2187_16.peg. Rhea 25101; KEGG R00156; MetaNetX MNXR101935.
- ATP + Ammonium + UTP => ADP + CTP + 2 H+ + phosphate in the cytosol. CTP Synthase (NH3) (EC 6.3.4.2), encoded by UG5_RS05060. Rhea 16600; KEGG R00571; MetaNetX MNXR96944.
- Cytidine + UTP => CMP + H+ + UDP in the cytosol. UTPcytidine 5-phosphotransferase (EC 2.7.1.48), encoded by UG5_RS15995. MetaNetX MNXR73672.
- Reduced thioredoxin + UTP => dUTP + H2O + Oxidized thioredoxin in the cytosol. ribonucleoside-triphosphate reductase (UTP) (EC 1.17.4.2), encoded by UG5_RS07450. KEGG R02023; MetaNetX MNXR104079.
- AMP + dUTP <=> ADP + dUDP in the cytosol. adenylate kinase (dUTP), encoded by 1158511.3.297_17.peg.
- ATP + dUDP <=> ADP + dUTP in the cytosol. Nucleoside-Diphosphate Kinase (ATP:dUDP) (EC 2.7.4.6), encoded by UG5_RS14980. Rhea 28585; KEGG R02331; MetaNetX MNXR101938.
- AMP + UTP <=> ADP + UDP in the cytosol. Uridine triphosphate:AMP phosphotransferase (EC 2.7.4.10), encoded by 1158511.3.297_17.peg. MetaNetX MNXR73615.
- AMP + H2O => Adenosine + phosphate in the cytosol. 5-Nucleotidase (AMP) (EC 3.1.3.5), encoded by UG5_RS08045. Rhea 29378; KEGG R00183; MetaNetX MNXR102037.
- Adenosine + phosphate <=> Adenine + alpha-D-Ribose 1-phosphate in the cytosol. Purine-Nucleoside Phosphorylase (Adenosine) (EC 2.4.2.1), encoded by UG5_RS05115 or UG5_RS08525. Rhea 27645; KEGG R01561; MetaNetX MNXR103343.
- phosphate + xanthosine <=> alpha-D-Ribose 1-phosphate + Xanthine in the cytosol. Purine-Nucleoside Phosphorylase (Xanthosine) (EC 2.4.2.-, 2.4.2.1), encoded by UG5_RS08525 or UG5_RS05115. Rhea 27641; KEGG R02297; MetaNetX MNXR103349.
- ADP + Reduced thioredoxin => dADP + H2O + Oxidized thioredoxin in the cytosol. Ribonucleoside-Diphosphate Reductase (ADP) (EC 1.17.4.1), encoded by UG5_RS11385 and UG5_RS11380 and UG5_RS11390. KEGG R02017; MetaNetX MNXR104060.
- AMP + dATP <=> ADP + dADP in the cytosol. adenylate kinase (dATP), encoded by 1158511.3.297_17.peg.
- dATP + GMP <=> dADP + GDP in the cytosol. guanylate kinase (GMPdATP) (EC 2.7.4.8), encoded by UG5_RS13705. MetaNetX MNXR69139.
- ATP + dADP <=> ADP + dATP in the cytosol. Nucleoside-Diphosphate Kinase (ATP:dADP) (EC 2.7.4.6), encoded by UG5_RS14980. Rhea 27677; KEGG R01137; MetaNetX MNXR101940.
- ATP + dAMP(2-) <=> ADP + dADP in the cytosol. ATP:AMP Phosphotransferase Ec:2.7.4.11, encoded by UG5_RS05560. MetaNetX MNXR68634.
- GDP + Reduced thioredoxin => dGDP + H2O + Oxidized thioredoxin in the cytosol. Ribonucleoside-Diphosphate Reductase (GDP) (EC 1.17.4.1), encoded by UG5_RS11390 and UG5_RS11380 and UG5_RS11385. KEGG R02019; MetaNetX MNXR104062.
- AMP + dGTP <=> ADP + dGDP in the cytosol. adenylate kinase (dGTP), encoded by 1158511.3.297_17.peg.
- ATP + dGMP <=> ADP + dGDP in the cytosol. Deoxyguanylate Kinase (dGMP:ATP) (EC 2.7.4.12, 2.7.4.13, 2.7.4.8), encoded by UG5_RS13705. Rhea 12700; KEGG R02090; MetaNetX MNXR97320.
- ATP + dGDP <=> ADP + dGTP in the cytosol. Nucleoside-Diphosphate Kinase (ATP:dGDP) (EC 2.7.4.6), encoded by UG5_RS14980. Rhea 27693; KEGG R01857; MetaNetX MNXR96118.
- Reduced thioredoxin + UDP => dUDP + H2O + Oxidized thioredoxin in the cytosol. Ribonucleoside-Diphosphate Reductase (UDP) (EC 1.17.4.1), encoded by UG5_RS11385 and UG5_RS11390 and UG5_RS11380. KEGG R02018; MetaNetX MNXR104066.
- ATP + Reduced thioredoxin => dATP + H2O + Oxidized thioredoxin in the cytosol. ribonucleoside-triphosphate reductase (ATP) (EC 1.17.4.2), encoded by UG5_RS07450. KEGG R02014; MetaNetX MNXR104070.
- GTP + Reduced thioredoxin => dGTP + H2O + Oxidized thioredoxin in the cytosol. ribonucleoside-triphosphate reductase (GTP) (EC 1.17.4.2), encoded by UG5_RS07450. KEGG R02020; MetaNetX MNXR104073.
- ATP + Thymidine => ADP + dTMP + H+ in the cytosol. Thymidine Kinase (ATP:Thymidine) (EC 2.7.1.145, 2.7.1.21), encoded by UG5_RS05020. KEGG R01567; MetaNetX MNXR104885.
- ATP + UMP => ADP + UDP in the cytosol. uridylate kinase (UMP) (EC 2.7.4.22), no gene assigned.
- L-aspartate + GTP + IMP => N6-(1,2-Dicarboxyethyl)-AMP + GDP + 2 H+ + phosphate in the cytosol. Adenylosuccinate Synthase (EC 6.3.4.4), encoded by 1158511.3.790.peg. Rhea 15756; KEGG R01135; MetaNetX MNXR95495.
- Cytidine + ITP(3-) => CMP + H+ + IDP(3-) in the cytosol. ITPcytidine 5-phosphotransferase (EC 2.7.4.14), encoded by UG5_RS15020. MetaNetX MNXR73711.
- ATP + IDP(3-) <=> ADP + ITP(3-) in the cytosol. Nucleoside-Diphosphate Kinase (ATP:IDP) (EC 2.7.4.6), encoded by UG5_RS14980. Rhea 30350; KEGG R00722; MetaNetX MNXR101941.
- ATP + 2-deoxyadenosine => ADP + dAMP(2-) + H+ in the cytosol. Deoxyadenosine Kinase (EC 2.7.1.145, 2.7.1.74, 2.7.1.76), encoded by (UG5_RS10535 or UG5_RS10530) and (UG5_RS10535 or UG5_RS10530). Rhea 23455; KEGG R02089; MetaNetX MNXR97079.
- dAMP(2-) + H2O => 2-deoxyadenosine + phosphate in the cytosol. 5-Nucleotidase (dAMP) (EC 3.1.3.5, 3.1.3.89), encoded by UG5_RS08045. Rhea 29374; KEGG R02088; MetaNetX MNXR102036.
- ATP + GMP <=> ADP + GDP in the cytosol. Guanylate Kinase (GMP:ATP) (EC 2.7.4.8), encoded by UG5_RS13705. Rhea 20783; KEGG R00332; MetaNetX MNXR100144.
- GMP + 2 H+ + NADPH => IMP + NADP+ + Ammonium in the cytosol. GMP Reductase (EC 1.7.1.7), encoded by 1158511.3.2058.peg. Rhea 17188; KEGG R01134; MetaNetX MNXR100382.
- H2O + IMP + NAD+ => H+ + NADH + Xanthosine 5-phosphate in the cytosol. IMP Dehydrogenase (EC 1.1.1.205), encoded by 1158511.3.1149_21.peg. Rhea 11711; KEGG R01130; MetaNetX MNXR100830.
- ATP + L-glutamine + H2O + Xanthosine 5-phosphate => AMP + L-glutamate + GMP + 2 H+ + Diphosphate in the cytosol. GMP Synthase (EC 6.3.5.2), encoded by 1158511.3.1148_17.peg. Rhea 11683; KEGG R01231; MetaNetX MNXR100384.
- GMP + H2O => Guanosine + phosphate in the cytosol. 5-Nucleotidase (GMP) (EC 3.1.3.5), encoded by UG5_RS08045. Rhea 27717; KEGG R01227; MetaNetX MNXR100381.
- Guanosine + H2O => Guanine + D-ribose in the cytosol. Guanosine ribohydrolase (EC 3.2.2.1), encoded by UG5_RS09050. MetaNetX MNXR69180.
- H2O + Xanthosine 5-phosphate => phosphate + xanthosine in the cytosol. 5-Nucleotidase (XMP) (EC 3.1.3.5), encoded by UG5_RS08045. Rhea 28533; KEGG R02719; MetaNetX MNXR102029.
- H2O + xanthosine => D-ribose + Xanthine in the cytosol. Xanthosine hydrolase (EC 3.2.2.8), encoded by UG5_RS09050. MetaNetX MNXR70077.
- dGMP + H2O => Deoxyguanosine + phosphate in the cytosol. 5-Nucleotidase (dGMP) (EC 3.1.3.5, 3.1.3.89), encoded by UG5_RS08045. Rhea 29382; KEGG R01968; MetaNetX MNXR102038.
- ATP + Deoxyguanosine => ADP + dGMP + H+ in the cytosol. ATP:Deoxyguanosine 5-Phosphotransferase (EC 2.7.1.113), encoded by (UG5_RS10530 or UG5_RS10535) and (UG5_RS10535 or UG5_RS10530). MetaNetX MNXR1527.